Phenylobacterium-zucineum (paromita98/RECONSTRUCTION-OF-GENOME-SCALE-METABOLIC-MODEL): pyrimidine deoxyribonucleotides de novo biosynthesis II
Organism: Phenylobacterium zucineum
31 reactions and 4 genes.

1. NAD+ phosphohydrolase, EC 3.6.1.9, 3.6.1.19
   H2O + NAD -> 2 H+ + AMP + Nicotinamide ribonucleotide  (cytosol)
   Genes: NC_011144_1_2481645_2481091
   KEGG R00103; MetaNetX MNXR101861

2. ATP:2'-deoxy-5-hydroxymethylcytidine-5'-diphosphate phosphotransferase, EC 2.7.4.6
   ATP + 2'-Deoxy-5-hydroxymethylcytidine-5'-diphosphate <-> ADP + 2'-Deoxy-5-hydroxymethylcytidine-5'-triphosphate  (cytosol)
   Genes: NC_011144_1_2038278_2037862
   KEGG R00139; MetaNetX MNXR106405

3. ATP:UDP phosphotransferase, EC 2.7.4.6
   ATP + UDP <-> ADP + UTP  (cytosol)
   Genes: NC_011144_1_2038278_2037862
   KEGG R00156; MetaNetX MNXR101935

4. Uridine triphosphate pyrophosphohydrolase, EC 3.6.1.9, 3.6.1.19
   H2O + UTP -> 2 H+ + PPi + UMP  (cytosol)
   Genes: NC_011144_1_2481645_2481091
   KEGG R00662; MetaNetX MNXR102055

5. FAD nucleotidohydrolase, EC 3.6.1.9, 3.6.1.19
   H2O + FAD -> 2 H+ + AMP + FMN  (cytosol)
   Genes: NC_011144_1_2481645_2481091
   KEGG R00160; MetaNetX MNXR99209

6. TMDSf, EC 2.1.1.45
   5-10-Methylenetetrahydrofolate + dUMP + FMNH2 <-> H+ + FMN + Tetrahydrofolate + dTMP  (cytosol)
   Genes: NC_011144_1_904288_903488

7. ATP:dTMP phosphotransferase, EC 2.7.4.12, 2.7.4.13, 2.7.4.9
   H+ + ATP + dTMP <-> ADP + dTDP  (cytosol)
   Genes: NC_011144_1_1810570_1809962
   KEGG R02094; MetaNetX MNXR97804

8. ATP:dTDP phosphotransferase, EC 2.7.4.6
   ATP + dTDP <-> ADP + TTP  (cytosol)
   Genes: NC_011144_1_2038278_2037862
   KEGG R02093; MetaNetX MNXR101937

9. UDP-glucose glucophosphohydrolase, EC 3.6.1.9, 3.6.1.19
   H2O + UDP-glucose -> 2 H+ + UMP + Glucose-1-phosphate  (cytosol)
   Genes: NC_011144_1_2481645_2481091
   MetaNetX MNXR105070

10. ATP:GDP phosphotransferase, EC 2.7.4.6
   ATP + GDP <-> ADP + GTP  (cytosol)
   Genes: NC_011144_1_2038278_2037862
   KEGG R00330; MetaNetX MNXR96119

11. ATP:nucleoside-diphosphate phosphotransferase, EC 2.7.4.6
   ATP + NDP <-> ADP + NTP  (cytosol)
   Genes: NC_011144_1_2038278_2037862
   KEGG R00331; MetaNetX MNXR106478

12. GTP diphosphohydrolase (diphosphate-forming), EC 3.6.1.9, 3.6.1.19
   H2O + GTP -> 2 H+ + PPi + GMP  (cytosol)
   Genes: NC_011144_1_2481645_2481091
   KEGG R00426; MetaNetX MNXR102052

13. 3'-phosphoadenylyl-sulfate sulfohydrolase, EC 3.6.1.9, 3.6.1.19
   H2O + 3-phosphoadenylylsulfate -> 2 H+ + Adenosine 3-5-bisphosphate + Sulfate  (cytosol)
   Genes: NC_011144_1_2481645_2481091
   KEGG R00507; MetaNetX MNXR102378

14. ATP:CDP phosphotransferase, EC 2.7.4.6
   ATP + CDP <-> ADP + CTP  (cytosol)
   Genes: NC_011144_1_2038278_2037862
   KEGG R00570; MetaNetX MNXR101936

15. ATP:IDP phosphotransferase, EC 2.7.4.6
   ATP + IDP <-> ADP + ITP  (cytosol)
   Genes: NC_011144_1_2038278_2037862
   KEGG R00722; MetaNetX MNXR101941

16. Inosine 5'-triphosphate pyrophosphohydrolase, EC 3.6.1.9, 3.6.1.19
   H2O + ITP -> 2 H+ + PPi + IMP  (cytosol)
   Genes: NC_011144_1_2481645_2481091
   KEGG R00720; MetaNetX MNXR102056

17. ATP:dADP phosphotransferase, EC 2.7.4.6
   ATP + dADP <-> ADP + dATP  (cytosol)
   Genes: NC_011144_1_2038278_2037862
   KEGG R01137; MetaNetX MNXR101940

18. ATP:dGDP phosphotransferase, EC 2.7.4.6
   ATP + dGDP <-> ADP + dGTP  (cytosol)
   Genes: NC_011144_1_2038278_2037862
   KEGG R01857; MetaNetX MNXR96118

19. 2'-Deoxyguanosine 5'-triphosphate diphosphohydrolase, EC 3.6.1.9, 3.6.1.19
   H2O + dGTP -> 2 H+ + PPi + dGMP  (cytosol)
   Genes: NC_011144_1_2481645_2481091
   KEGG R01855; MetaNetX MNXR102049

20. ATP:dCDP phosphotransferase, EC 2.7.4.6
   ATP + dCDP <-> ADP + dCTP  (cytosol)
   Genes: NC_011144_1_2038278_2037862
   KEGG R02326; MetaNetX MNXR101939

21. XTP pyrophosphohydrolase, EC 3.6.1.9, 3.6.1.19
   H2O + XTP -> 2 H+ + PPi + XMP  (cytosol)
   Genes: NC_011144_1_2481645_2481091
   KEGG R02720; MetaNetX MNXR102051

22. Deamino-NAD+ nucleotidohydrolase, EC 3.6.1.9, 3.6.1.19
   H2O + Deamido-NAD -> 2 H+ + AMP + Nicotinate ribonucleotide  (cytosol)
   Genes: NC_011144_1_2481645_2481091
   KEGG R03004; MetaNetX MNXR97624

23. Dephospho-CoA nucleotidohydrolase, EC 3.6.1.9, 3.6.1.19
   H2O + Dephospho-CoA -> 2 H+ + AMP + Phosphopantetheine  (cytosol)
   Genes: NC_011144_1_2481645_2481091
   KEGG R03036; MetaNetX MNXR97763

24. ATP:dIDP phosphotransferase, EC 2.7.4.6
   ATP + dIDP <-> ADP + dITP  (cytosol)
   Genes: NC_011144_1_2038278_2037862
   KEGG R03530; MetaNetX MNXR101934

25. 2'-Deoxyinosine-5'-triphosphate pyrophosphohydrolase, EC 3.6.1.9, 3.6.1.19
   H2O + dITP -> 2 H+ + PPi + dIMP  (cytosol)
   Genes: NC_011144_1_2481645_2481091
   KEGG R03531; MetaNetX MNXR102050

26. Dinucleotide nucleotidohydrolase, EC 3.6.1.9, 3.6.1.19
   H2O + Dinucleotide -> 2 Mononucleotide  (cytosol)
   Genes: NC_011144_1_2481645_2481091
   KEGG R00056; MetaNetX MNXR106363

27. inosine triphosphate pyrophosphatase, EC 3.6.1.9, 3.6.1.19
   H2O + 6-Thioinosine-5'-triphosphate -> H+ + PPi + 6-Thioinosine 5'-monophosphate  (cytosol)
   Genes: NC_011144_1_2481645_2481091
   KEGG R08243; MetaNetX MNXR111800

28. ATP:dUMP phosphotransferase, EC 2.7.4.12, 2.7.4.13, 2.7.4.9
   H+ + ATP + dUMP <-> ADP + dUDP  (cytosol)
   Genes: NC_011144_1_1810570_1809962
   KEGG R02098; MetaNetX MNXR105160

29. ATP:dUDP phosphotransferase, EC 2.7.4.6
   ATP + dUDP <-> ADP + dUTP  (cytosol)
   Genes: NC_011144_1_2038278_2037862
   KEGG R02331; MetaNetX MNXR101938

30. dUTP nucleotidohydrolase, EC 3.6.1.9, 3.6.1.19
   H2O + dUTP -> 2 H+ + PPi + dUMP  (cytosol)
   Genes: NC_011144_1_2481645_2481091
   KEGG R02100; MetaNetX MNXR97822

31. 5,10-Methylenetetrahydrofolate:dUMP C-methyltransferase, EC 2.1.1.45
   5-10-Methylenetetrahydrofolate + dUMP -> Dihydrofolate + dTMP  (cytosol)
   Genes: NC_011144_1_904288_903488
   KEGG R02101; MetaNetX MNXR104889

Genes: NC_011144_1_2481645_2481091, NC_011144_1_2038278_2037862, NC_011144_1_1810570_1809962, NC_011144_1_904288_903488